One subsystem of blankName (saracardoso/Metabolic_Models), a genome-scale metabolic model of Homo sapiens: 21 reactions and 39 genes.

1. MAR00001, EC 3.1.1.34, 3.1.1.23
   chylomicron → chylomicron remnant + 77243 TAG-chylomicron pool  (extracellular)
   Genes: MGLL or ABHD12 or SDC1 or HSPG2 or ABHD6 or LPL or GPIHBP1
   Evidence: PMID 3942763, 1279089, 5057882, 8728311, 16200213 Closed in the default model.

2. MAR00002, EC 3.1.1.34
   H2O + TAG-chylomicron pool → 1,2-diacylglycerol-chylomicron pool + fatty acid-chylomicron pool  (extracellular)
   Genes: LPL
   KEGG R02250 Closed in the default model.

3. MAR00003, EC 3.1.1.3
   1,2-diacylglycerol-chylomicron pool + H2O → 1-acylglycerol-chylomicron pool + fatty acid-chylomicron pool  (extracellular)
   Genes: PNPLA4 or LIPE or PNPLA3 or LIPG or AADAC or DAGLA or DAGLB or LIPC or CEL or PNLIP or PNPLA2 or LIPF or PNLIPRP1 or PNLIPRP3 or PNLIPRP2
   Evidence: PMID 11040182, 1379598, 11812220, 15224187
   KEGG R02687 Closed in the default model.

4. MAR00005, EC 3.1.1.23
   1-acylglycerol-chylomicron pool + H2O → glycerol + fatty acid-chylomicron pool  (cytosol)
   Genes: MGLL or ABHD12 or ABHD6
   Evidence: PMID 2318975, 15272052, 8526865, 889853, 9341166
   KEGG R01351 Closed in the default model.

5. MAR00449, EC 1.1.5.3
   FAD + sn-glycerol-3-phosphate → DHAP + FADH2  (mitochondria)
   Genes: GPD2
   Evidence: PMID 7821823, 8687421, 8163052
   KEGG R00848; MetaNetX MNXR99875

6. MAR00668, EC 3.1.1.3
   1,2-diacylglycerol-LD-PI pool + H2O → 1-acylglycerol-LD-PI pool + H+ + fatty acid pool  (cytosol)
   Genes: PNPLA4 or LIPE or PNPLA3 or LIPG or AADAC or DAGLA or DAGLB or LIPC or CEL or PNLIP or PNPLA2 or LIPF or PNLIPRP1 or PNLIPRP3 or PNLIPRP2
   Evidence: PMID 11812220, 15224187
   KEGG R02687

7. MAR00683, EC 3.1.1.23
   1-acylglycerol-LD-PI pool + H2O → glycerol + H+ + fatty acid pool  (cytosol)
   Genes: MGLL or ABHD12 or ABHD6
   Evidence: PMID 15272052, 8526865, 889853, 9341166
   KEGG R01351 Closed in the default model.

8. MAR00669, EC 3.1.1.3
   1,2-diacylglycerol-LD-PC pool + H2O → 1-acylglycerol-LD-PC pool + H+ + fatty acid pool  (cytosol)
   Genes: PNPLA4 or LIPE or PNPLA3 or LIPG or AADAC or DAGLA or DAGLB or LIPC or CEL or PNLIP or PNPLA2 or LIPF or PNLIPRP1 or PNLIPRP3 or PNLIPRP2
   Evidence: PMID 11812220, 15224187
   KEGG R02687

9. MAR00680, EC 3.1.1.23
   1-acylglycerol-LD-PC pool + H2O → glycerol + H+ + fatty acid pool  (cytosol)
   Genes: MGLL or ABHD12 or ABHD6
   Evidence: PMID 15272052, 8526865, 889853, 9341166
   KEGG R01351 Closed in the default model.

10. MAR00670, EC 3.1.1.3
   1,2-diacylglycerol-LD-PE pool + H2O → 1-acylglycerol-LD-PE pool + H+ + fatty acid pool  (cytosol)
   Genes: PNPLA4 or LIPE or PNPLA3 or LIPG or AADAC or DAGLA or DAGLB or LIPC or CEL or PNLIP or PNPLA2 or LIPF or PNLIPRP1 or PNLIPRP3 or PNLIPRP2
   Evidence: PMID 11812220, 15224187
   KEGG R02687

11. MAR00681, EC 3.1.1.23
   1-acylglycerol-LD-PE pool + H2O → glycerol + H+ + fatty acid pool  (cytosol)
   Genes: MGLL or ABHD12 or ABHD6
   Evidence: PMID 15272052, 8526865, 889853, 9341166
   KEGG R01351 Closed in the default model.

12. MAR00671, EC 3.1.1.3
   1,2-diacylglycerol-LD-PS pool + H2O → 1-acylglycerol-LD-PS pool + H+ + fatty acid pool  (cytosol)
   Genes: PNPLA4 or LIPE or PNPLA3 or LIPG or AADAC or DAGLA or DAGLB or LIPC or CEL or PNLIP or PNPLA2 or LIPF or PNLIPRP1 or PNLIPRP3 or PNLIPRP2
   Evidence: PMID 11812220, 15224187
   KEGG R02687

13. MAR00682, EC 3.1.1.23
   1-acylglycerol-LD-PS pool + H2O → glycerol + H+ + fatty acid pool  (cytosol)
   Genes: MGLL or ABHD12 or ABHD6
   Evidence: PMID 15272052, 8526865, 889853, 9341166
   KEGG R01351 Closed in the default model.

14. MAR00672, EC 3.1.1.3
   1,2-diacylglycerol-LD-SM pool + H2O → 1-acylglycerol-LD-SM pool + H+ + fatty acid pool  (cytosol)
   Genes: PNPLA4 or LIPE or PNPLA3 or LIPG or AADAC or DAGLA or DAGLB or LIPC or CEL or PNLIP or PNPLA2 or LIPF or PNLIPRP1 or PNLIPRP3 or PNLIPRP2
   Evidence: PMID 11812220, 15224187
   KEGG R02687

15. MAR00684, EC 3.1.1.23
   1-acylglycerol-LD-SM pool + H2O → glycerol + H+ + fatty acid pool  (cytosol)
   Genes: MGLL or ABHD12 or ABHD6
   Evidence: PMID 15272052, 8526865, 889853, 9341166
   KEGG R01351 Closed in the default model.

16. MAR07588, EC 2.3.1.42
   DHAP + acyl-CoA pool → acylglycerone-phosphate + CoA  (cytosol)
   Genes: GNPAT
   KEGG R01013; MetaNetX MNXR97362 Closed in the default model.

17. MAR00604, EC 2.7.1.107
   1,2-diacylglycerol-LD-TAG pool + ATP → ADP + H+ + phosphatidate-LD-TAG pool  (cytosol)
   Genes: DGKG or DGKA or DGKD or DGKH or DGKB or DGKQ or DGKZ or DGKE or DGKI or DGKK
   KEGG R02240 Closed in the default model.

18. MAR00605, EC 2.3.1.20, 2.3.1.22
   1,2-diacylglycerol-LD-TAG pool + acyl-CoA pool → CoA + TAG-LD pool  (cytosol)
   Genes: DGAT2 or MOGAT3 or MOGAT1 or MOGAT2 or DGAT1
   Evidence: PMID 9789033
   KEGG R02251 Closed in the default model.

19. MAR00665, EC 3.1.1.3
   H2O + TAG-LD pool → 1,2-diacylglycerol-LD-TAG pool + H+ + fatty acid pool  (cytosol)
   Genes: PNPLA4 or LIPE or PNPLA3 or LIPG or AADAC or DAGLA or DAGLB or LIPC or CEL or PNLIP or PNPLA2 or LIPF or PNLIPRP1 or PNLIPRP3 or PNLIPRP2
   Evidence: PMID 11812220, 15224187
   KEGG R02250 Closed in the default model.

20. MAR00667, EC 3.1.1.3
   1,2-diacylglycerol-LD-TAG pool + H2O → 1-acylglycerol-LD-TG1 pool + H+ + fatty acid pool  (cytosol)
   Genes: PNPLA4 or LIPE or PNPLA3 or LIPG or AADAC or DAGLA or DAGLB or LIPC or CEL or PNLIP or PNPLA2 or LIPF or PNLIPRP1 or PNLIPRP3 or PNLIPRP2
   Evidence: PMID 11812220, 15224187
   KEGG R02687

21. MAR00679, EC 3.1.1.23
   1-acylglycerol-LD-TG1 pool + H2O → glycerol + H+ + fatty acid pool  (cytosol)
   Genes: MGLL or ABHD12 or ABHD6
   Evidence: PMID 15272052, 8526865, 889853, 9341166
   KEGG R01351 Closed in the default model.

Subsystem: Acylglycerides metabolism